Benzoate degradation in Francisella tularensis subsp. tularensis str. SCHU S4 substr. NR-28534
Subsystem of 1341656.4 (emmamglass/PATHGENN), a genome-scale metabolic model of Francisella tularensis subsp. tularensis str. SCHU S4 substr. NR-28534. It holds 5 reactions and 6 genes.
The model file names no subsystems; reactions are grouped by the subsystem or pathway that their identifiers have in BiGG, VMH, KEGG or MetaCyc, so a group may be only a fragment of its pathway.
Identifiers like ppf:Pput_1360 are KEGG genes, often of other species, which seem to stand in for this genome's matching genes.

1. rxn07630 (rxn07630_c), EC 5.3.3.10
   4-Oxalomesaconate ⇌ 4-Carboxy-2-hydroxyhexa-2,4-dienedioate  (cytosol)
   Genes: ppf:Pput_1360 or mars:A8C75_18855

2. 4-Carboxymuconolactone carboxy-lyase (rxn02483_c), EC 4.1.1.44
   4-Carboxymuconolactone + H+ → 3-oxoadipate-enol-lactone + CO2  (cytosol)
   Genes: fad:CDH04_06500

3. 4-Carboxymethylbut-3-en-4-olide enol-lactonohydrolase (rxn02144_c), EC 3.1.1.24
   3-oxoadipate-enol-lactone + H2O ⇌ 3-Oxoadipate + H+  (cytosol)
   Genes: shal:SHALO_1878

4. 3-hydroxypimeloyl-CoA:NAD+ oxidoreductase (rxn03617_c), EC 1.1.1.259
   3-Hydroxypimelyl-CoA + NAD ⇌ 3-Ketopimelyl-CoA + NADH + H+  (cytosol)
   Genes: ftu:FTT_1530

5. dicarboxylate 3oxoacyl-coa thiolase (c7:0) (rxn03866_c), EC 2.3.1.-
   CoA + 3-Ketopimelyl-CoA ⇌ Acetyl-CoA + Glutaryl-CoA  (cytosol)
   Genes: ftu:FTT_1531